One subsystem of 1747.94 (emmamglass/PATHGENN), a genome-scale metabolic model of Cutibacterium acnes: 3 reactions and 4 genes.
The model file names no subsystems; reactions are grouped by the subsystem or pathway that their identifiers have in BiGG, VMH, KEGG or MetaCyc, so a group may be only a fragment of its pathway.
The model names genes by KEGG entries, such as pad:TIIST44_06975. These are probably homologs, not this organism's own genes.

1. rxn07486, EC 2.7.1.69
   L-Ascorbate + Protein N-pros-phosphohistidine <=> L-Ascorbate 6-phosphate + Protein histidine  (cytosol)
   Genes: pad:TIIST44_06975 or cacn:RN83_02715

2. L-ascorbate 6-phosphate lactonase, EC 3.1.1.-
   H2O + L-Ascorbate 6-phosphate <=> 3-keto-L-gulonate-6-phosphate  (cytosol)
   Genes: hra:EI982_08170

3. D-Glucuronolactone:NAD+ oxidoreductase, EC 1.2.1.3
   Glucurone + 2 H2O + NAD <=> D-Glucarate + NADH + 3 H+  (cytosol)
   Genes: sld:T261_0279

Subsystem: Ascorbate and aldarate metabolism